A KEGG organism pathway
Organism: Schistosoma mansoni (Eukaryotes > Animals > other Protostomes > Flatworms) (part 2 of 2)
The steps and any description are KEGG's general ones. This genome's genes are matched to them by orthology.

Further reactions
- Phosphatidylethanolamine <=> Phosphatidate. Phosphatidylethanolamine + H2O <=> Ethanolamine + Phosphatidate (R02051, EC 3.1.4.4). Catalysed by phospholipase D1/2: Smp_151420; phospholipase D3/4: Smp_160830.
- Phosphatidate <=> CDP-diacylglycerol. CTP + Phosphatidate <=> Diphosphate + CDP-diacylglycerol (R01799, EC 2.7.7.41). Catalysed by phosphatidate cytidylyltransferase: Smp_144030.
- Phosphatidylcholine <=> Phosphatidate. Phosphatidylcholine + H2O <=> Phosphatidate + Choline (R01310, EC 3.1.4.4). Catalysed by phospholipase D1/2: Smp_151420; phospholipase D3/4: Smp_160830.
- Phosphatidate <=> 1-Acyl-sn-glycerol 3-phosphate. Phosphatidate + CoA <=> 1-Acyl-sn-glycerol 3-phosphate + Acyl-CoA (R02241, EC 2.3.1.51). Catalysed by lysophosphatidate acyltransferase: Smp_000070; lysocardiolipin and lysophospholipid acyltransferase: Smp_095580; lysophospholipid acyltransferase 1/2: Smp_079860.1, Smp_173790; lysophosphatidiate acyltransferase: Smp_028490.
- 1,2-Diacyl-sn-glycerol <=> Phosphatidate. ATP + 1,2-Diacyl-sn-glycerol <=> ADP + Phosphatidate (R02240, EC 2.7.1.107). Catalysed by diacylglycerol kinase (ATP): Smp_036180, Smp_131190, Smp_163080.
- Links Triacylglycerol and 1,2-Diacyl-sn-glycerol. Triacylglycerol + CoA <=> 1,2-Diacyl-sn-glycerol + Acyl-CoA (R02251, EC 2.3.1.20). Catalysed by diacylglycerol O-acyltransferase 1: Smp_127280.
- Phosphatidylcholine <=> (9Z,12Z,15Z)-Octadecatrienoic acid. Phosphatidylcholine + H2O <=> 1-Acyl-sn-glycero-3-phosphocholine + (9Z,12Z,15Z)-Octadecatrienoic acid (R07859, EC 3.1.1.4). Catalysed by calcium-independent phospholipase A2: Smp_133290.
- Phosphatidylethanolamine <=> 1,2-Diacyl-sn-glycerol. Phosphatidylethanolamine + H2O <=> 1,2-Diacyl-sn-glycerol + Ethanolamine phosphate (R02052, EC 3.1.4.62). Catalysed by ceramide phosphoethanolamine synthase / phosphatidylethanolamine phospholipase C: Smp_150380.
- Phosphatidylethanolamine <=> 1,2-Diacyl-sn-glycerol. CDP-ethanolamine + 1,2-Diacyl-sn-glycerol <=> CMP + Phosphatidylethanolamine (R02057, EC 2.7.8.1). Catalysed by ethanolaminephosphotransferase: Smp_071020, Smp_084320, Smp_135260.
- Phosphatidylserine <=> Phosphatidylethanolamine. Phosphatidylethanolamine + L-Serine <=> Phosphatidylserine + Ethanolamine (R07376, EC 2.7.8.29). Catalysed by phosphatidylserine synthase 2: Smp_125780.
- ADP <=> ATP. ATP + NDP <=> ADP + Nucleoside triphosphate (R00331, EC 2.7.4.6). Catalysed by nucleoside-diphosphate kinase: Smp_081790, Smp_092750, Smp_153530.
- L-Ornithine <=> L-Glutamate 5-semialdehyde. L-Ornithine + 2-Oxoglutarate <=> L-Glutamate 5-semialdehyde + L-Glutamate (R00667, EC 2.6.1.13). Catalysed by ornithine--oxo-acid transaminase: Smp_000660.
- L-Glutamate 5-semialdehyde <=> L-Glutamyl 5-phosphate. L-Glutamate 5-semialdehyde + Orthophosphate + NADP+ <=> L-Glutamyl 5-phosphate + NADPH + H+ (R03313, EC 1.2.1.41). Catalysed by delta-1-pyrroline-5-carboxylate synthetase: Smp_145020.
- sn-Glycerol 3-phosphate <=> Glycerone phosphate. sn-Glycerol 3-phosphate + NAD+ <=> Glycerone phosphate + NADH + H+ (R00842, EC 1.1.1.8). Catalysed by glycerol-3-phosphate dehydrogenase (NAD+): Smp_030500.1, Smp_168310.1, Smp_169570.
- sn-Glycerol 3-phosphate <=> Glycerone phosphate. sn-Glycerol 3-phosphate + FAD <=> Glycerone phosphate + FADH2 (R00848, EC 1.1.5.3). Catalysed by glycerol-3-phosphate dehydrogenase: Smp_121990.
- sn-Glycerol 3-phosphate <=> 1-Acyl-sn-glycerol 3-phosphate. sn-Glycerol 3-phosphate + Acyl-CoA <=> 1-Acyl-sn-glycerol 3-phosphate + CoA (R00851, EC 2.3.1.15). Catalysed by glycerol-3-phosphate O-acyltransferase 3/4: Smp_145060.
- D-Ribulose 5-phosphate <=> D-Xylulose 5-phosphate (R01529, EC 5.1.3.1). Catalysed by ribulose-phosphate 3-epimerase: Smp_104580.
- 4-Hydroxy-3-polyprenylbenzoate <=> 3,4-Dihydroxy-5-polyprenylbenzoate. 4-Hydroxy-3-polyprenylbenzoate + 2 Reduced [2Fe-2S] ferredoxin + Oxygen + 2 H+ <=> 3,4-Dihydroxy-5-polyprenylbenzoate + 2 Oxidized [2Fe-2S] ferredoxin + H2O (R08770, EC 1.14.15.45). Catalysed by 4-hydroxy-3-polyprenylbenzoate 5-hydroxylase / 2-methoxy-6-polyprenylphenol 4-hydroxylase: Smp_153460.
- 3,4-Dihydroxy-5-polyprenylbenzoate <=> 3-Methoxy-4-hydroxy-5-polyprenylbenzoate. 3,4-Dihydroxy-5-polyprenylbenzoate + S-Adenosyl-L-methionine <=> 3-Methoxy-4-hydroxy-5-polyprenylbenzoate + S-Adenosyl-L-homocysteine (R08771, EC 2.1.1.114). Catalysed by polyprenyldihydroxybenzoate methyltransferase / 3-demethylubiquinol 3-O-methyltransferase: Smp_029060.
- 3-Methoxy-4-hydroxy-5-polyprenylbenzoate <=> 2-Polyprenyl-6-methoxyphenol. 3-Methoxy-4-hydroxy-5-polyprenylbenzoate <=> 2-Polyprenyl-6-methoxyphenol + CO2 (R08772, EC 4.1.1.130). Catalysed by 4-hydroxy-3-methoxy-5-polyprenylbenzoate decarboxylase: Smp_001430.
- 2-Polyprenyl-6-methoxyphenol <=> 2-Polyprenyl-6-methoxy-1,4-benzoquinone. 2-Polyprenyl-6-methoxyphenol + Oxygen <=> 2-Polyprenyl-6-methoxy-1,4-benzoquinone + H2O (R08773, EC 1.14.13.-). Catalysed by 4-hydroxy-3-polyprenylbenzoate 5-hydroxylase / 2-methoxy-6-polyprenylphenol 4-hydroxylase: Smp_153460.
- 2-Polyprenyl-6-methoxy-1,4-benzoquinone <=> 2-Polyprenyl-3-methyl-6-methoxy-1,4-benzoquinone. 2-Polyprenyl-6-methoxy-1,4-benzoquinone + S-Adenosyl-L-methionine <=> 2-Polyprenyl-3-methyl-6-methoxy-1,4-benzoquinone + S-Adenosyl-L-homocysteine (R08774). Catalysed by 2-methoxy-6-polyprenyl-1,4-benzoquinol methylase: Smp_021910.
- 2-Polyprenyl-3-methyl-6-methoxy-1,4-benzoquinone <=> 2-Polyprenyl-3-methyl-5-hydroxy-6-methoxy-1,4-benzoquinone. 2-Polyprenyl-3-methyl-6-methoxy-1,4-benzoquinone + Reduced acceptor + Oxygen <=> 2-Polyprenyl-3-methyl-5-hydroxy-6-methoxy-1,4-benzoquinone + Acceptor + H2O (R08775, EC 1.14.13.-). Catalysed by 3-demethoxyubiquinol 3-hydroxylase: Smp_180060.
- 2-Polyprenyl-3-methyl-5-hydroxy-6-methoxy-1,4-benzoquinone <=> Ubiquinone. 2-Polyprenyl-3-methyl-5-hydroxy-6-methoxy-1,4-benzoquinone + S-Adenosyl-L-methionine <=> Ubiquinone + S-Adenosyl-L-homocysteine (R08781, EC 2.1.1.64). Catalysed by polyprenyldihydroxybenzoate methyltransferase / 3-demethylubiquinol 3-O-methyltransferase: Smp_029060.
- D-Fructose 6-phosphate <=> D-Fructose 1,6-bisphosphate. ATP + D-Fructose 6-phosphate <=> ADP + D-Fructose 1,6-bisphosphate (R00756, EC 2.7.1.11). Catalysed by 6-phosphofructokinase 1: Smp_043670.1.
- D-Fructose 1,6-bisphosphate <=> Glycerone phosphate + D-Glyceraldehyde 3-phosphate (R01068, EC 4.1.2.13). Catalysed by fructose-bisphosphate aldolase, class I: Smp_042160.1.
- D-Glyceraldehyde 3-phosphate <=> Glycerone phosphate (R01015, EC 5.3.1.1). Catalysed by triosephosphate isomerase (TIM): Smp_003990.
- D-Glyceraldehyde 3-phosphate <=> 3-Phospho-D-glyceroyl phosphate. D-Glyceraldehyde 3-phosphate + Orthophosphate + NAD+ <=> 3-Phospho-D-glyceroyl phosphate + NADH + H+ (R01061, EC 1.2.1.12). Catalysed by glyceraldehyde 3-phosphate dehydrogenase (phosphorylating): Smp_056970.1.
- D-Glyceraldehyde 3-phosphate + D-Fructose 6-phosphate <=> D-Erythrose 4-phosphate + D-Xylulose 5-phosphate. D-Fructose 6-phosphate + D-Glyceraldehyde 3-phosphate <=> D-Erythrose 4-phosphate + D-Xylulose 5-phosphate (R01067, EC 2.2.1.1). Catalysed by transketolase: Smp_059790.1.
- D-Glyceraldehyde 3-phosphate + Sedoheptulose 7-phosphate <=> D-Xylulose 5-phosphate + D-Ribose 5-phosphate. Sedoheptulose 7-phosphate + D-Glyceraldehyde 3-phosphate <=> D-Ribose 5-phosphate + D-Xylulose 5-phosphate (R01641, EC 2.2.1.1). Catalysed by transketolase: Smp_059790.1.
- D-Ribose 5-phosphate <=> 5-Phospho-alpha-D-ribose 1-diphosphate. ATP + D-Ribose 5-phosphate <=> AMP + 5-Phospho-alpha-D-ribose 1-diphosphate (R01049, EC 2.7.6.1). Catalysed by ribose-phosphate pyrophosphokinase: Smp_022090.
- D-Ribose 5-phosphate <=> D-Ribulose 5-phosphate (R01056, EC 5.3.1.6). Catalysed by ribose 5-phosphate isomerase A: Smp_148770.
- D-Glyceraldehyde 3-phosphate + Sedoheptulose 7-phosphate <=> D-Erythrose 4-phosphate + D-Fructose 6-phosphate. Sedoheptulose 7-phosphate + D-Glyceraldehyde 3-phosphate <=> D-Erythrose 4-phosphate + D-Fructose 6-phosphate (R08575, EC 2.2.1.2). Catalysed by transaldolase: Smp_070600.
- D-Fructose 6-phosphate <=> D-Fructose 1,6-bisphosphate. D-Fructose 1,6-bisphosphate + H2O <=> D-Fructose 6-phosphate + Orthophosphate (R00762, EC 3.1.3.11). Catalysed by fructose-1,6-bisphosphatase I: Smp_097370.
- 2-Oxoadipate <=> Glutaryl-CoA. 2-Oxoadipate + CoA + NAD+ <=> Glutaryl-CoA + CO2 + NADH + H+ (R01933, EC 1.2.1.-). Catalysed by dihydrolipoyl dehydrogenase: Smp_046740; 2-oxoglutarate dehydrogenase E2 component (dihydrolipoamide succinyltransferase): Smp_104330.
- L-Arginine <=> Urea + L-Ornithine. L-Arginine + H2O <=> L-Ornithine + Urea (R00551, EC 3.5.3.1). Catalysed by arginase: Smp_059980.
- Propanoyl-CoA <=> (S)-Methylmalonyl-CoA. ATP + Propanoyl-CoA + HCO3- <=> ADP + Orthophosphate + (S)-Methylmalonyl-CoA (R01859, EC 6.4.1.3). Catalysed by propionyl-CoA carboxylase alpha subunit: Smp_165400.1; propionyl-CoA carboxylase beta subunit: Smp_163230.
- Isocitrate <=> 2-Oxoglutarate. Isocitrate + NAD+ <=> 2-Oxoglutarate + CO2 + NADH + H+ (R00709, EC 1.1.1.41). Catalysed by isocitrate dehydrogenase (NAD+): Smp_018680, Smp_056200, Smp_196160.
- Isocitrate <=> Oxalosuccinate. Isocitrate + NADP+ <=> Oxalosuccinate + NADPH + H+ (R01899, EC 1.1.1.42). Catalysed by isocitrate dehydrogenase: Smp_163050.
- Oxalosuccinate <=> 2-Oxoglutarate. Oxalosuccinate <=> 2-Oxoglutarate + CO2 (R00268, EC 1.1.1.42). Catalysed by isocitrate dehydrogenase: Smp_163050.
- (S)-Malate <=> Fumarate. (S)-Malate <=> Fumarate + H2O (R01082, EC 4.2.1.2). Catalysed by fumarate hydratase, class I: Smp_126020; fumarate hydratase, class II: Smp_158240.
- D-Glucose 1-phosphate <=> alpha-D-Glucose 6-phosphate (R00959, EC 5.4.2.2). Catalysed by phosphoglucomutase: Smp_180530.1; phosphoglucomutase / phosphopentomutase: Smp_085150.
- alpha-D-Glucose 6-phosphate <=> beta-D-Glucose 6-phosphate (R02739, EC 5.3.1.9). Catalysed by glucose-6-phosphate isomerase: Smp_022400.
- beta-D-Glucose 6-phosphate <=> D-Glucono-1,5-lactone 6-phosphate. beta-D-Glucose 6-phosphate + NADP+ <=> D-Glucono-1,5-lactone 6-phosphate + NADPH + H+ (R02736, EC 1.1.1.363, 1.1.1.49). Catalysed by glucose-6-phosphate 1-dehydrogenase: Smp_052810.
- D-Glucono-1,5-lactone 6-phosphate <=> 6-Phospho-D-gluconate. D-Glucono-1,5-lactone 6-phosphate + H2O <=> 6-Phospho-D-gluconate (R02035, EC 3.1.1.31). Catalysed by 6-phosphogluconolactonase: Smp_081460.1.
- 6-Phospho-D-gluconate <=> D-Ribulose 5-phosphate. 6-Phospho-D-gluconate + NADP+ <=> D-Ribulose 5-phosphate + CO2 + NADPH + H+ (R01528, EC 1.1.1.44). Catalysed by 6-phosphogluconate dehydrogenase: Smp_071840.
- 6-Phospho-D-gluconate <=> D-Ribulose 5-phosphate. 6-Phospho-D-gluconate + NAD+ <=> D-Ribulose 5-phosphate + CO2 + NADH + H+ (R10221, EC 1.1.1.343). Catalysed by 6-phosphogluconate dehydrogenase: Smp_071840.
- beta-D-Glucose 6-phosphate <=> D-Glucono-1,5-lactone 6-phosphate. beta-D-Glucose 6-phosphate + NAD+ <=> D-Glucono-1,5-lactone 6-phosphate + NADH + H+ (R10907, EC 1.1.1.363). Catalysed by glucose-6-phosphate 1-dehydrogenase: Smp_052810.
- alpha-D-Glucose 6-phosphate <=> beta-D-Fructose 6-phosphate (R02740, EC 5.3.1.9). Catalysed by glucose-6-phosphate isomerase: Smp_022400.
- alpha-D-Glucose 6-phosphate <=> D-Fructose 6-phosphate (R13199, EC 5.3.1.9). Catalysed by glucose-6-phosphate isomerase: Smp_022400.
- D-Glucose 1-phosphate <=> D-Glucose 6-phosphate (R08639, EC 5.4.2.2). Catalysed by phosphoglucomutase: Smp_180530.1.
- D-Glucose 6-phosphate <=> D-Glucose. ATP + D-Glucose <=> ADP + D-Glucose 6-phosphate (R00299, EC 2.7.1.1). Catalysed by hexokinase: Smp_043030.
- D-Gluconic acid <=> 6-Phospho-D-gluconate. ATP + D-Gluconic acid <=> ADP + 6-Phospho-D-gluconate (R01737, EC 2.7.1.12). Catalysed by gluconokinase: Smp_018500.
- D-Glucose 6-phosphate <=> D-Glucose. D-Glucose 6-phosphate + H2O <=> D-Glucose + Orthophosphate (R00303, EC 3.1.3.9). Catalysed by glucose-6-phosphatase: Smp_129450.
- D-Glucose 6-phosphate <=> D-Fructose 6-phosphate (R00771, EC 5.3.1.9). Catalysed by glucose-6-phosphate isomerase: Smp_022400.
- 1D-myo-Inositol 3-phosphate <=> myo-Inositol. 1D-myo-Inositol 3-phosphate + H2O <=> myo-Inositol + Orthophosphate (R01187, EC 3.1.3.25). Catalysed by myo-inositol-1(or 4)-monophosphatase: Smp_095000.1.
- Starch <=> D-Glucose 1-phosphate. Starch + Orthophosphate <=> Amylose + D-Glucose 1-phosphate (R02111, EC 2.4.1.1). Catalysed by glycogen phosphorylase: Smp_039750, Smp_143840; glycogen debranching enzyme: Smp_007640.
- Succinate <=> Succinyl-CoA. GTP + Succinate + CoA <=> GDP + Orthophosphate + Succinyl-CoA (R00432, EC 6.2.1.4). Catalysed by succinyl-CoA synthetase alpha subunit: Smp_052060; succinyl-CoA synthetase beta subunit: Smp_060820, Smp_167330.
- Succinate <=> Succinyl-CoA. ITP + Succinate + CoA <=> IDP + Orthophosphate + Succinyl-CoA (R00727, EC 6.2.1.4). Catalysed by succinyl-CoA synthetase alpha subunit: Smp_052060; succinyl-CoA synthetase beta subunit: Smp_060820, Smp_167330.
- Succinate <=> Fumarate. Quinone + Succinate <=> Hydroquinone + Fumarate (R02164, EC 1.3.5.1). Catalysed by succinate dehydrogenase (ubiquinone) flavoprotein subunit: Smp_061230; succinate dehydrogenase (ubiquinone) iron-sulfur subunit: Smp_089640.2; succinate dehydrogenase (ubiquinone) cytochrome b560 subunit: Smp_008310; succinate dehydrogenase (ubiquinone) membrane anchor subunit: Smp_037910.
- L-Threonine <=> 2-Oxobutanoate. L-Threonine <=> 2-Oxobutanoate + Ammonia (R00996, EC 4.3.1.19). Catalysed by L-serine/L-threonine ammonia-lyase: Smp_137330.
- Fe-coproporphyrin III <=> Coproporphyrin III. Fe-coproporphyrin III + 2 H+ <=> Coproporphyrin III + Fe2+ (R11329, EC 4.99.1.9). Catalysed by protoporphyrin/coproporphyrin ferrochelatase: Smp_140790.
- Aminofructose 6-phosphate <=> Iminoerythrose 4-phosphate. Aminofructose 6-phosphate + D-Ribose 5-phosphate <=> Iminoerythrose 4-phosphate + Sedoheptulose 7-phosphate (R06590, EC 2.2.1.1). Catalysed by transketolase: Smp_059790.1.
- AMP <=> ADP. ADP + H2O <=> AMP + Orthophosphate (R00122, EC 3.6.1.5). Catalysed by apyrase: Smp_042020.1.
- AMP <=> ADP. ATP + AMP <=> 2 ADP (R00127, EC 2.7.4.3). Catalysed by adenylate kinase: Smp_061940.1, Smp_071390, Smp_152810, Smp_163660, Smp_194530, Smp_197230; adenylate kinase: Smp_050570.
- AMP <=> IMP. AMP + H2O <=> IMP + Ammonia (R00181, EC 3.5.4.6). Catalysed by AMP deaminase: Smp_004120.
- IMP <=> Xanthosine 5'-phosphate. IMP + NAD+ + H2O <=> Xanthosine 5'-phosphate + NADH + H+ (R01130, EC 1.1.1.205). Catalysed by IMP dehydrogenase: Smp_012930.
- Xanthosine 5'-phosphate <=> Xanthine. Xanthosine 5'-phosphate + Diphosphate <=> Xanthine + 5-Phospho-alpha-D-ribose 1-diphosphate (R02142, EC 2.4.2.8). Catalysed by hypoxanthine phosphoribosyltransferase: Smp_049850.1, Smp_103560, Smp_148820, Smp_168500.
- Xanthosine 5'-phosphate <=> Xanthosine. Xanthosine 5'-phosphate + H2O <=> Xanthosine + Orthophosphate (R02719, EC 3.1.3.5). Catalysed by 5'-nucleotidase: Smp_060620, Smp_147840, Smp_194100.
- Xanthosine <=> Xanthine. Xanthosine + Orthophosphate <=> Xanthine + alpha-D-Ribose 1-phosphate (R02297, EC 2.4.2.1). Catalysed by purine-nucleoside phosphorylase: Smp_090520, Smp_179110.
- AMP <=> ADP. Nucleoside triphosphate + AMP <=> NDP + ADP (R00333, EC 2.7.4.10). Catalysed by nucleoside-triphosphate--adenylate kinase: Smp_153160.
- Sulfate <=> Adenylyl sulfate. ATP + Sulfate <=> Diphosphate + Adenylyl sulfate (R00529, EC 2.7.7.4). Catalysed by 3'-phosphoadenosine 5'-phosphosulfate synthase: Smp_154270.
- N-Acetylornithine <=> L-Ornithine. N-Acetylornithine + H2O <=> Acetate + L-Ornithine (R00669, EC 3.5.1.14). Catalysed by aminoacylase: Smp_019630.
- (S)-Lactate <=> Pyruvate. (S)-Lactate + NAD+ <=> Pyruvate + NADH + H+ (R00703, EC 1.1.1.27). Catalysed by L-lactate dehydrogenase: Smp_033040, Smp_038950, Smp_038960.
- Ethanol <=> Acetaldehyde. Ethanol + NAD+ <=> Acetaldehyde + NADH + H+ (R00754, EC 1.1.1.1). Catalysed by S-(hydroxymethyl)glutathione dehydrogenase / alcohol dehydrogenase: Smp_044440.
- beta-D-Glucose <=> beta-D-Glucose 6-phosphate. ATP + beta-D-Glucose <=> ADP + beta-D-Glucose 6-phosphate (R01600, EC 2.7.1.1). Catalysed by hexokinase: Smp_043030.
- alpha-D-Glucose <=> alpha-D-Glucose 6-phosphate. ATP + alpha-D-Glucose <=> ADP + alpha-D-Glucose 6-phosphate (R01786, EC 2.7.1.1). Catalysed by hexokinase: Smp_043030.
- 2-Hexaprenyl-3-methyl-5-hydroxy-6-methoxy-1,4-benzoquinone <=> Ubiquinone-6. 2-Hexaprenyl-3-methyl-5-hydroxy-6-methoxy-1,4-benzoquinone + S-Adenosyl-L-methionine <=> Ubiquinone-6 + S-Adenosyl-L-homocysteine (R02175, EC 2.1.1.64). Catalysed by polyprenyldihydroxybenzoate methyltransferase / 3-demethylubiquinol 3-O-methyltransferase: Smp_029060.
- Prunasin <=> Mandelonitrile. Prunasin + H2O <=> Mandelonitrile + D-Glucose (R02558, EC 3.2.1.21). Catalysed by beta-glucosidase: Smp_043390.
- Prunasin <=> Amygdalin. Prunasin + D-Glucose <=> Amygdalin + H2O (R02985, EC 3.2.1.21). Catalysed by beta-glucosidase: Smp_043390.
- 1-(5'-Phosphoribosyl)-5-amino-4-(N-succinocarboxamide)-imidazole <=> 1-(5'-Phosphoribosyl)-5-amino-4-imidazolecarboxamide. 1-(5'-Phosphoribosyl)-5-amino-4-(N-succinocarboxamide)-imidazole <=> Fumarate + 1-(5'-Phosphoribosyl)-5-amino-4-imidazolecarboxamide (R04559, EC 4.3.2.2). Catalysed by adenylosuccinate lyase: Smp_038030.
- (2S,3S)-3-Hydroxy-2-methylbutanoyl-CoA <=> 2-Methylacetoacetyl-CoA. (2S,3S)-3-Hydroxy-2-methylbutanoyl-CoA + NAD+ <=> 2-Methylacetoacetyl-CoA + NADH + H+ (R04203, EC 1.1.1.178, 1.1.1.35). Catalysed by 3-hydroxyacyl-CoA dehydrogenase / 3-hydroxy-2-methylbutyryl-CoA dehydrogenase: Smp_151030.
- Very-long-chain (3R)-3-hydroxyacyl-CoA <=> Very-long-chain 3-oxoacyl-CoA. Very-long-chain (3R)-3-hydroxyacyl-CoA + NADP+ <=> Very-long-chain 3-oxoacyl-CoA + NADPH + H+ (R10826, EC 1.1.1.330). Catalysed by 17beta-estradiol 17-dehydrogenase / very-long-chain 3-oxoacyl-CoA reductase: Smp_009430, Smp_084570, Smp_102190, Smp_131430, Smp_168560, Smp_178940.
- Very-long-chain (3R)-3-hydroxyacyl-CoA <=> Very-long-chain trans-2,3-dehydroacyl-CoA. Very-long-chain (3R)-3-hydroxyacyl-CoA <=> Very-long-chain trans-2,3-dehydroacyl-CoA + H2O (R10827, EC 4.2.1.134). Catalysed by very-long-chain (3R)-3-hydroxyacyl-CoA dehydratase: Smp_022700.1, Smp_121880.
- Very-long-chain trans-2,3-dehydroacyl-CoA <=> Very-long-chain acyl-CoA. Very-long-chain acyl-CoA + NADP+ <=> Very-long-chain trans-2,3-dehydroacyl-CoA + NADPH + H+ (R10828, EC 1.3.1.93). Catalysed by very-long-chain enoyl-CoA reductase: Smp_081820.1.
- UDP-glucose <=> D-Glucose 1-phosphate. UTP + D-Glucose 1-phosphate <=> Diphosphate + UDP-glucose (R00289, EC 2.7.7.9). Catalysed by UTP--glucose-1-phosphate uridylyltransferase: Smp_133600.
- UDP-glucose <=> Amylose. UDP-glucose + Amylose <=> UDP + Amylose (R00292, EC 2.4.1.11). Catalysed by glycogen synthase: Smp_018260; glycogenin: Smp_008490, Smp_157950.
- D-Fructose <=> D-Fructose 6-phosphate. ATP + D-Fructose <=> ADP + D-Fructose 6-phosphate (R00760, EC 2.7.1.1). Catalysed by hexokinase: Smp_043030.
- Sucrose <=> D-Fructose. Sucrose + H2O <=> D-Fructose + D-Glucose (R00801, EC 3.2.1.20). Catalysed by lysosomal alpha-glucosidase: Smp_020340, Smp_133210.
- Enzyme N6-(dihydrolipoyl)lysine + NAD+ <=> Enzyme N6-(lipoyl)lysine + NADH + H+ (R07618, EC 1.8.1.4). Catalysed by dihydrolipoyl dehydrogenase: Smp_046740.

Other genes on the map
- Smp_066410: Pyruvate dehydrogenase protein X component,mitochondrial precursor (Dihydrolipoamide dehydrogenase-binding protein of pyruvate dehydrogenase complex) (Lipoyl-containing pyruvate dehydrogenase complex component X) (E3-binding protein) (E3BP) (proX),putative [K13997]
- Smp_173550: putative myo inositol monophosphatase [K15759; EC 3.1.3.7]

The pathway described above: Biosynthesis of secondary metabolites - Schistosoma mansoni
KEGG pathway smm01110

Modules complete in this genome
- C10-C20 isoprenoid biosynthesis, non-plant eukaryotes (M00367)
- C5 isoprenoid biosynthesis, mevalonate pathway (M00095)
- Heme biosynthesis, animals and fungi, glycine => heme (M00868)
